One subsystem of BiGGr 562_15191, a genome-scale metabolic model of Escherichia coli (genome 562.15191): 26 reactions and 21 genes.
The model file names no subsystems; reactions are grouped by the subsystem or pathway that their identifiers have in BiGG, VMH, KEGG or MetaCyc, so a group may be only a fragment of its pathway.

1. dihydroorotase, EC 3.5.2.3
   (S)-dihydroorotate + H2O <=> N-carbamoyl-L-aspartate(2-) + hydron  (cytosol)
   Genes: GHDKKOLI_01262

2. orotidine-5'-phosphate decarboxylase, EC 4.1.1.23
   hydron + orotidine 5'-phosphate(3-) => CO2 + uridine 5'-monophosphate(2-)  (cytosol)
   Genes: GHDKKOLI_01568

3. GMP reductase, EC 1.7.1.7
   guanosine 5'-monophosphate(2-) + 2 hydron + NADPH(4-) => IMP(2-) + NADP(3-) + ammonium  (cytosol)
   Genes: GHDKKOLI_00102

4. IMP cyclohydrolase, EC 2.1.2.3, 3.5.4.10
   H2O + IMP(2-) <=> 5-formamido-1-(5-phospho-D-ribosyl)imidazole-4-carboxamide(2-)  (cytosol)
   Genes: GHDKKOLI_04350

5. phosphoribosylaminoimidazolecarboxamide formyltransferase, EC 2.1.2.3
   (6R)-10-formyltetrahydrofolate(2-) + 5-amino-1-(5-phospho-D-ribosyl)imidazole-4-carboxamide(2-) <=> 5-formamido-1-(5-phospho-D-ribosyl)imidazole-4-carboxamide(2-) + (6S)-5,6,7,8-tetrahydrofolate(2-)  (cytosol)
   Genes: GHDKKOLI_04350

6. phosphoribosylglycinamide formyltransferase, EC 2.1.2.2
   (6R)-10-formyltetrahydrofolate(2-) + N(1)-(5-phospho-beta-D-ribosyl)glycinamide(1-) <=> N(2)-formyl-N(1)-(5-phospho-beta-D-ribosyl)glycinamide(2-) + hydron + (6S)-5,6,7,8-tetrahydrofolate(2-)  (cytosol)
   Genes: GHDKKOLI_02747

7. phosphoribosylformylglycinamidine synthase, EC 6.3.5.3
   ATP(4-) + N(2)-formyl-N(1)-(5-phospho-beta-D-ribosyl)glycinamide(2-) + L-glutamine + H2O => ADP(3-) + 2-formamido-N(1)-(5-O-phosphonato-beta-D-ribosyl)acetamidine + L-glutamate(1-) + hydron + phosphate  (cytosol)
   Genes: GHDKKOLI_02805

8. phosphoribosylglycinamide synthase, EC 6.3.4.13
   ATP(4-) + glycine + 5-phospho-beta-D-ribosylaminium(1-) <=> ADP(3-) + N(1)-(5-phospho-beta-D-ribosyl)glycinamide(1-) + hydron + phosphate  (cytosol)
   Genes: GHDKKOLI_04349

9. GAR transformylase-T, EC 2.1.2, 2.1.2.-
   ATP(4-) + formate + N(1)-(5-phospho-beta-D-ribosyl)glycinamide(1-) => ADP(3-) + N(2)-formyl-N(1)-(5-phospho-beta-D-ribosyl)glycinamide(2-) + hydron + phosphate  (cytosol)
   Genes: GHDKKOLI_02090

10. IMP dehydrogenase, EC 1.1.1.205
   H2O + IMP(2-) + NAD(1-) => hydron + NADH(2-) + 5'-xanthylate(2-)  (cytosol)
   Genes: GHDKKOLI_02756

11. GMP synthase, EC 6.3.5.2
   ATP(4-) + L-glutamine + H2O + 5'-xanthylate(2-) => adenosine 5'-monophosphate(2-) + L-glutamate(1-) + guanosine 5'-monophosphate(2-) + 2 hydron + diphosphate(3-)  (cytosol)
   Genes: GHDKKOLI_02755

12. adenylsuccinate lyase, EC 4.3.2.2
   N(6)-(1,2-dicarboxylatoethyl)-AMP(4-) <=> adenosine 5'-monophosphate(2-) + fumarate(2-)  (cytosol)
   Genes: GHDKKOLI_01347

13. adenylosuccinate lyase, EC 4.3.2.2
   SAICAR(4-) <=> 5-amino-1-(5-phospho-D-ribosyl)imidazole-4-carboxamide(2-) + fumarate(2-)  (cytosol)
   Genes: GHDKKOLI_01347

14. Fumarate dependent DHORD, EC 1.3.98.1
   (S)-dihydroorotate + fumarate(2-) => orotate + succinate(2-)  (cytosol)

15. orotate phosphoribosyltransferase, EC 2.4.2.10
   orotidine 5'-phosphate(3-) + diphosphate(3-) <=> orotate + 5-O-phosphonato-alpha-D-ribofuranosyl diphosphate(5-)  (cytosol)
   Genes: GHDKKOLI_03983

16. glutamine phosphoribosyldiphosphate amidotransferase, EC 2.4.2.14
   L-glutamine + H2O + 5-O-phosphonato-alpha-D-ribofuranosyl diphosphate(5-) => L-glutamate(1-) + diphosphate(3-) + 5-phospho-beta-D-ribosylaminium(1-)  (cytosol)
   Genes: GHDKKOLI_02583

17. GMP synthase, EC 6.3.5.2
   ATP(4-) + ammonium + 5'-xanthylate(2-) => adenosine 5'-monophosphate(2-) + guanosine 5'-monophosphate(2-) + 2 hydron + diphosphate(3-)  (cytosol)
   Genes: GHDKKOLI_02755

18. adenylosuccinate synthase, EC 6.3.4.4
   L-aspartate(1-) + GTP(4-) + IMP(2-) => N(6)-(1,2-dicarboxylatoethyl)-AMP(4-) + GDP(3-) + 2 hydron + phosphate  (cytosol)
   Genes: GHDKKOLI_04600

19. dihydroorotic acid (menaquinone-8)
   (S)-dihydroorotate + menaquinone-8 => menaquinol-8 + orotate  (cytosol)
   Genes: GHDKKOLI_01104

20. phosphoribosylaminoimidazole carboxylase (mutase rxn), EC 5.4.99.18
   5-amino-1-(5-phosphonato-D-ribosyl)imidazole-4-carboxylate <=> 5-carboxylatoamino-1-(5-O-phosphonato-D-ribosyl)imidazole(3-)  (cytosol)
   Genes: GHDKKOLI_00552

21. dihydoorotic acid dehydrogenase (quinone8)
   (S)-dihydroorotate + ubiquinone-8 => orotate + ubiquinol-8  (cytosol)
   Genes: GHDKKOLI_01104

22. CTP synthase (glutamine), EC 6.3.4.2
   ATP(4-) + L-glutamine + H2O + UTP(4-) => ADP(3-) + CTP(4-) + L-glutamate(1-) + 2 hydron + phosphate  (cytosol)
   Genes: GHDKKOLI_02998

23. phosphoribosylaminoimidazolesuccinocarboxamide synthase, EC 6.3.2.6
   5-amino-1-(5-phosphonato-D-ribosyl)imidazole-4-carboxylate + L-aspartate(1-) + ATP(4-) => SAICAR(4-) + ADP(3-) + hydron + phosphate  (cytosol)
   Genes: GHDKKOLI_02722

24. yUMP synthetase
   D-ribofuranose 5-phosphate(2-) + uracil <=> H2O + pseudouridine 5'-phosphate(2-)  (cytosol)
   Genes: GHDKKOLI_02433

25. pseudouridine kinase
   ATP(4-) + pseudouridine => ADP(3-) + hydron + pseudouridine 5'-phosphate(2-)  (cytosol)
   Genes: GHDKKOLI_02434

26. Purine Nucleoside Phorphoramidase
   N(epsilon)-(5'-guanylyl)-N(alpha)-acetyl-L-lysine methyl ester(1-) + H2O => guanosine 5'-monophosphate(2-) + N(alpha)-acetyl-L-lysine methyl ester(1+)  (cytosol)
   Genes: GHDKKOLI_01303

Subsystem: Purine and Pyrimidine Biosynthesis